One subsystem of 2702.514 (emmamglass/ProbioticsAndWomensHealth), a genome-scale metabolic model of Gardnerella vaginalis: 3 reactions and 4 genes.
The model file names no subsystems; reactions are grouped by the subsystem or pathway that their identifiers have in BiGG, VMH, KEGG or MetaCyc, so a group may be only a fragment of its pathway.
Gene identifiers with a prefix, such as cgy:CGLY_10085, appear to be sequence matches in KEGG and can belong to other species.

1. Phosphoglycolate Phosphatase, Glyoxysomal, EC 3.1.3.18
   2-Phosphoglycolate + H2O → Glycolate + Phosphate  (cytosol)
   Genes: cgy:CGLY_10085 or gvh:HMPREF9231_0751

2. Formyltetrahydrofolate Hydrolase, EC 3.5.1.10
   H2O + 10-Formyltetrahydrofolate ⇌ Formate + H+ + Tetrahydrofolate  (cytosol)
   Genes: hae:halTADL_3051

3. 1,2-Ethanediol:Nad+ Oxidoreductase, EC 1.1.1.77
   1,2-Ethanediol + NAD ⇌ NADH + H+ + Glycolaldehyde  (cytosol)
   Genes: gvh:HMPREF9231_0868

Genes: cgy:CGLY_10085, gvh:HMPREF9231_0751, hae:halTADL_3051, gvh:HMPREF9231_0868

Subsystem: Glyoxylate and dicarboxylate metabolism